Gut microbiome atlas model msp_0076: Phenylpropanoid biosynthesis
Organism: Blautia wexlerae (metagenomic species pangenome msp_0076)
4 reactions.
The model file names no subsystems; reactions are grouped by the subsystem or pathway that their identifiers have in BiGG, VMH, KEGG or MetaCyc, so a group may be only a fragment of its pathway.

- H+ + 4-Coumarate => CO2 + 4-Vinylphenol in the cytosol. phenylacrylic acid decarboxylase (EC 4.1.1.-), no gene assigned.
- H+ + Caffeate => CO2 + 3,4-Dihydroxystyrene in the cytosol. rxn02415 (EC 4.1.1.-), no gene assigned.
- H2O + beta-D-Glucosyl-2-coumarinate => D-Glucose + 2-Coumarinate in the cytosol. beta-D-Glucosyl-2-coumarinate glucohydrolase (EC 3.2.1.21), no gene assigned.
- S-Adenosyl-L-methionine + 5-Hydroxyferuloyl-CoA <=> S-Adenosyl-homocysteine + H+ + Sinapoyl-CoA in the cytosol. S-adenosyl-L-methionine:caffeoyl-CoA 3-O-methyltransferase (EC 2.1.1.104), no gene assigned.